One subsystem of iML1515_TRBA (SchubertP/DeleteriousGenes), a genome-scale metabolic model of Escherichia coli str. K-12 substr. MG1655: 3761 reactions and 1466 genes (part 7 of 29).
The model file names no subsystems; reactions are grouped by the subsystem or pathway that their identifiers have in BiGG, VMH, KEGG or MetaCyc, so a group may be only a fragment of its pathway.

781. NAt3_1p5pp_enzyme concentration (µmol)
   macromolecule b1186 (P0AFA7) [inner membrane] + 15.84 fwd efficiency NAt3_1p5pp_enzyme [cytosol] -> 0.513 compartment density for im [inner membrane] + 0.513 compartment density for cell [cell]
   Genes: nhaB [b1186]

782. XTSNH_enzyme concentration (µmol)
   macromolecule b0030 (P22564) [cytosol] + 11.2939 fwd efficiency XTSNH_enzyme [cytosol] -> 0.304 compartment density for c [cytosol] + 0.304 compartment density for cell [cell]
   Genes: rihC [b0030]

783. Ftex_iso2_enzyme concentration (µmol)
   3 macromolecule b0929 (P02931) [outer membrane] + 435.6 fwd efficiency Ftex_iso2_enzyme [cytosol] + 435.6 rev efficiency Ftex_iso2_enzyme [cytosol] -> 1.086 compartment density for om [outer membrane] + 1.086 compartment density for cell [cell]
   Genes: ompF [b0929]

784. OP4ENH_enzyme concentration (µmol)
   5 macromolecule b0350 (P77608) [cytosol] + 392.674 fwd efficiency OP4ENH_enzyme [cytosol] -> 1.345 compartment density for c [cytosol] + 1.345 compartment density for cell [cell]
   Genes: mhpD [b0350]

785. DOXRBCNtpp_iso1_enzyme concentration (µmol)
   3 macromolecule b0462 (P31224) [inner membrane] + 6 macromolecule b0463 (P0AE06) [inner membrane] + 3 macromolecule b3035 (P02930) [inner membrane] + 15.84 fwd efficiency DOXRBCNtpp_iso1_enzyme [cytosol] -> 7.008 compartment density for im [inner membrane] + 7.008 compartment density for cell [cell]
   Genes: acrB [b0462] and acrA [b0463] and tolC [b3035]

786. NH4tpp_enzyme concentration (µmol)
   3 macromolecule b0451 (P69681) [inner membrane] + 15.84 fwd efficiency NH4tpp_enzyme [cytosol] + 15.84 rev efficiency NH4tpp_enzyme [cytosol] -> 1.284 compartment density for im [inner membrane] + 1.284 compartment density for cell [cell]
   Genes: amtB [b0451]

787. LCADi_enzyme concentration (µmol)
   4 macromolecule b1415 (P25553) [cytosol] + 112.02 fwd efficiency LCADi_enzyme [cytosol] -> 1.916 compartment density for c [cytosol] + 1.916 compartment density for cell [cell]
   Genes: aldA [b1415]

788. XYLtex_iso1_enzyme concentration (µmol)
   3 macromolecule b0241 (P02932) [outer membrane] + 110.88 fwd efficiency XYLtex_iso1_enzyme [cytosol] + 110.88 rev efficiency XYLtex_iso1_enzyme [cytosol] -> 1.053 compartment density for om [outer membrane] + 1.053 compartment density for cell [cell]
   Genes: phoE [b0241]

789. AMALT4_enzyme concentration (µmol)
   macromolecule b3416 (P15977) [cytosol] + 279.117 fwd efficiency AMALT4_enzyme [cytosol] -> 0.694 compartment density for c [cytosol] + 0.694 compartment density for cell [cell]
   Genes: malQ [b3416]

790. FDMO6_enzyme concentration (µmol)
   4 macromolecule b0935 (P80645) [cytosol] + 8.93376 fwd efficiency FDMO6_enzyme [cytosol] -> 1.524 compartment density for c [cytosol] + 1.524 compartment density for cell [cell]
   Genes: ssuD [b0935]

791. UMPtex_iso4_enzyme concentration (µmol)
   3 macromolecule b2215 (P06996) [outer membrane] + 435.6 fwd efficiency UMPtex_iso4_enzyme [cytosol] + 435.6 rev efficiency UMPtex_iso4_enzyme [cytosol] -> 1.101 compartment density for om [outer membrane] + 1.101 compartment density for cell [cell]
   Genes: ompC [b2215]

792. MLTP3_enzyme concentration (µmol)
   2 macromolecule b3417 (P00490) [cytosol] + 29.7792 fwd efficiency MLTP3_enzyme [cytosol] + 29.7792 rev efficiency MLTP3_enzyme [cytosol] -> 1.594 compartment density for c [cytosol] + 1.594 compartment density for cell [cell]
   Genes: malP [b3417]

793. MALDtex_iso1_enzyme concentration (µmol)
   3 macromolecule b0241 (P02932) [outer membrane] + 110.88 fwd efficiency MALDtex_iso1_enzyme [cytosol] + 110.88 rev efficiency MALDtex_iso1_enzyme [cytosol] -> 1.053 compartment density for om [outer membrane] + 1.053 compartment density for cell [cell]
   Genes: phoE [b0241]

794. CDAPPA180_enzyme concentration (µmol)
   macromolecule b3918 (P06282) [cytosol] + 8.33184 fwd efficiency CDAPPA180_enzyme [cytosol] -> 0.251 compartment density for c [cytosol] + 0.251 compartment density for cell [cell]
   Genes: cdh [b3918]

795. ALDD2y_iso5_enzyme concentration (µmol)
   2 macromolecule b4269 (P27250) [cytosol] + 3005.69 fwd efficiency ALDD2y_iso5_enzyme [cytosol] -> 0.678 compartment density for c [cytosol] + 0.678 compartment density for cell [cell]
   Genes: ahr [b4269]

796. IPDPS_enzyme concentration (µmol)
   2 macromolecule b0029 (P62623) [cytosol] + 3.17947 fwd efficiency IPDPS_enzyme [cytosol] -> 0.632 compartment density for c [cytosol] + 0.632 compartment density for cell [cell]
   Genes: ispH [b0029]

797. FMNRx2_iso3_enzyme concentration (µmol)
   macromolecule b3844 (P0AEN1) [cytosol] + 0.0964656 fwd efficiency FMNRx2_iso3_enzyme [cytosol] -> 0.233 compartment density for c [cytosol] + 0.233 compartment density for cell [cell]
   Genes: fre [b3844]

798. NAtex_iso4_enzyme concentration (µmol)
   3 macromolecule b2215 (P06996) [outer membrane] + 900 fwd efficiency NAtex_iso4_enzyme [cytosol] + 435.6 rev efficiency NAtex_iso4_enzyme [cytosol] -> 1.101 compartment density for om [outer membrane] + 1.101 compartment density for cell [cell]
   Genes: ompC [b2215]

799. BUTtex_iso1_enzyme concentration (µmol)
   3 macromolecule b0241 (P02932) [outer membrane] + 110.88 fwd efficiency BUTtex_iso1_enzyme [cytosol] + 110.88 rev efficiency BUTtex_iso1_enzyme [cytosol] -> 1.053 compartment density for om [outer membrane] + 1.053 compartment density for cell [cell]
   Genes: phoE [b0241]

800. NMNPtpp_enzyme concentration (µmol)
   macromolecule b0751 (P0AFK2) [inner membrane] + 15.84 fwd efficiency NMNPtpp_enzyme [cytosol] -> 0.239 compartment density for im [inner membrane] + 0.239 compartment density for cell [cell]
   Genes: pnuC [b0751]

801. SUCFUMtpp_iso2_enzyme concentration (µmol)
   macromolecule b4123 (P0ABN9) [inner membrane] + 15.84 fwd efficiency SUCFUMtpp_iso2_enzyme [cytosol] + 15.84 rev efficiency SUCFUMtpp_iso2_enzyme [cytosol] -> 0.446 compartment density for im [inner membrane] + 0.446 compartment density for cell [cell]
   Genes: dcuB [b4123]

802. IDONtex_iso4_enzyme concentration (µmol)
   3 macromolecule b2215 (P06996) [outer membrane] + 435.6 fwd efficiency IDONtex_iso4_enzyme [cytosol] + 435.6 rev efficiency IDONtex_iso4_enzyme [cytosol] -> 1.101 compartment density for om [outer membrane] + 1.101 compartment density for cell [cell]
   Genes: ompC [b2215]

803. GSNt3pp_enzyme concentration (µmol)
   macromolecule b3662 (P0ADL1) [inner membrane] + 15.84 fwd efficiency GSNt3pp_enzyme [cytosol] -> 0.396 compartment density for im [inner membrane] + 0.396 compartment density for cell [cell]
   Genes: nepI [b3662]

804. LPLIPAL1G180pp_enzyme concentration (µmol)
   4 macromolecule b0494 (P0ADA1) [periplasm] + 589.375 fwd efficiency LPLIPAL1G180pp_enzyme [cytosol] -> 0.832 compartment density for p [periplasm] + 0.832 compartment density for cell [cell]
   Genes: tesA [b0494]

805. CFAS180G_enzyme concentration (µmol)
   2 macromolecule b1661 (P0A9H7) [cytosol] + 1.1088 fwd efficiency CFAS180G_enzyme [cytosol] -> 0.764 compartment density for c [cytosol] + 0.764 compartment density for cell [cell]
   Genes: cfa [b1661]

806. GDPtex_iso4_enzyme concentration (µmol)
   3 macromolecule b2215 (P06996) [outer membrane] + 435.6 fwd efficiency GDPtex_iso4_enzyme [cytosol] + 435.6 rev efficiency GDPtex_iso4_enzyme [cytosol] -> 1.101 compartment density for om [outer membrane] + 1.101 compartment density for cell [cell]
   Genes: ompC [b2215]

807. NTD7_iso3_enzyme concentration (µmol)
   macromolecule b2744 (P0A840) [cytosol] + 21.3048 fwd efficiency NTD7_iso3_enzyme [cytosol] -> 0.253 compartment density for c [cytosol] + 0.253 compartment density for cell [cell]
   Genes: umpG [b2744]

808. DSERtex_iso1_enzyme concentration (µmol)
   3 macromolecule b0241 (P02932) [outer membrane] + 110.88 fwd efficiency DSERtex_iso1_enzyme [cytosol] + 110.88 rev efficiency DSERtex_iso1_enzyme [cytosol] -> 1.053 compartment density for om [outer membrane] + 1.053 compartment density for cell [cell]
   Genes: phoE [b0241]

809. MDDEP2pp_iso2_enzyme concentration (µmol)
   macromolecule b1655 (P76190) [periplasm] + 5.57568 fwd efficiency MDDEP2pp_iso2_enzyme [cytosol] -> 0.271 compartment density for p [periplasm] + 0.271 compartment density for cell [cell]
   Genes: mepH [b1655]

810. PPPNtex_iso2_enzyme concentration (µmol)
   3 macromolecule b0929 (P02931) [outer membrane] + 435.6 fwd efficiency PPPNtex_iso2_enzyme [cytosol] + 435.6 rev efficiency PPPNtex_iso2_enzyme [cytosol] -> 1.086 compartment density for om [outer membrane] + 1.086 compartment density for cell [cell]
   Genes: ompF [b0929]

811. SHCHCS3_enzyme concentration (µmol)
   macromolecule b2263 (P37355) [cytosol] + 47.7101 fwd efficiency SHCHCS3_enzyme [cytosol] -> 0.252 compartment density for c [cytosol] + 0.252 compartment density for cell [cell]
   Genes: menH [b2263]

812. ZN2t3pp_iso1_enzyme concentration (µmol)
   macromolecule b0752 (P75757) [inner membrane] + 15.84 fwd efficiency ZN2t3pp_iso1_enzyme [cytosol] -> 0.313 compartment density for im [inner membrane] + 0.313 compartment density for cell [cell]
   Genes: zitB [b0752]

813. PYDXK_iso2_enzyme concentration (µmol)
   2 macromolecule b2418 (P40191) [cytosol] + 13.0522 fwd efficiency PYDXK_iso2_enzyme [cytosol] -> 0.566 compartment density for c [cytosol] + 0.566 compartment density for cell [cell]
   Genes: pdxK [b2418]

814. THRPtex_iso2_enzyme concentration (µmol)
   3 macromolecule b0929 (P02931) [outer membrane] + 435.6 fwd efficiency THRPtex_iso2_enzyme [cytosol] + 435.6 rev efficiency THRPtex_iso2_enzyme [cytosol] -> 1.086 compartment density for om [outer membrane] + 1.086 compartment density for cell [cell]
   Genes: ompF [b0929]

815. GLCabcpp_enzyme concentration (µmol)
   2 macromolecule b2148 (P23200) [inner membrane] + macromolecule b2149 (P0AAG8) [inner membrane] + 50 macromolecule b2150 (P0AEE5) [inner membrane] + 39.6 fwd efficiency GLCabcpp_enzyme [cytosol] -> 17.778 compartment density for im [inner membrane] + 17.778 compartment density for cell [cell]
   Genes: mglC [b2148] and mglA [b2149] and mglB [b2150]

816. GLYALDtpp_enzyme concentration (µmol)
   4 macromolecule b3927 (P0AER0) [inner membrane] + 15.84 fwd efficiency GLYALDtpp_enzyme [cytosol] + 15.84 rev efficiency GLYALDtpp_enzyme [cytosol] -> 1.124 compartment density for im [inner membrane] + 1.124 compartment density for cell [cell]
   Genes: glpF [b3927]

817. TSULabcpp_iso2_enzyme concentration (µmol)
   2 macromolecule b2422 (P16676) [inner membrane] + macromolecule b2423 (P0AEB0) [inner membrane] + macromolecule b2424 (P16701) [inner membrane] + 50 macromolecule b3917 (P0AG78) [inner membrane] + 39.6 fwd efficiency TSULabcpp_iso2_enzyme [cytosol] -> 17.748 compartment density for im [inner membrane] + 17.748 compartment density for cell [cell]
   Genes: cysA [b2422] and cysW [b2423] and cysU [b2424] and sbp [b3917]

818. ACACT6r_iso1_enzyme concentration (µmol)
   macromolecule b2342 (P76503) [cytosol] + 3.65904 fwd efficiency ACACT6r_iso1_enzyme [cytosol] + 3.65904 rev efficiency ACACT6r_iso1_enzyme [cytosol] -> 0.436 compartment density for c [cytosol] + 0.436 compartment density for cell [cell]
   Genes: fadI [b2342]

819. DADK_enzyme concentration (µmol)
   macromolecule b0474 (P69441) [cytosol] + 35.7034 fwd efficiency DADK_enzyme [cytosol] + 35.7034 rev efficiency DADK_enzyme [cytosol] -> 0.214 compartment density for c [cytosol] + 0.214 compartment density for cell [cell]
   Genes: adk [b0474]

820. LYSt3pp_iso1_enzyme concentration (µmol)
   macromolecule b0874 (P75826) [inner membrane] + 15.84 fwd efficiency LYSt3pp_iso1_enzyme [cytosol] -> 0.299 compartment density for im [inner membrane] + 0.299 compartment density for cell [cell]
   Genes: lysO [b0874]

821. BUTSO3tex_iso3_enzyme concentration (µmol)
   macromolecule b1377 (P77747) [outer membrane] + 47.52 fwd efficiency BUTSO3tex_iso3_enzyme [cytosol] + 47.52 rev efficiency BUTSO3tex_iso3_enzyme [cytosol] -> 0.377 compartment density for om [outer membrane] + 0.377 compartment density for cell [cell]
   Genes: ompN [b1377]

822. RIBabcpp_iso2_enzyme concentration (µmol)
   2 macromolecule b4086 (P32720) [inner membrane] + macromolecule b4087 (P32721) [inner membrane] + 50 macromolecule b4088 (P39265) [inner membrane] + 39.6 fwd efficiency RIBabcpp_iso2_enzyme [cytosol] -> 16.712 compartment density for im [inner membrane] + 16.712 compartment density for cell [cell]
   Genes: alsC [b4086] and alsA [b4087] and alsB [b4088]

823. OBTFL_iso1_enzyme concentration (µmol)
   macromolecule b0902 (P0A9N4) [cytosol] + 2 macromolecule b0903 (P09373) [cytosol] + 29.4466 fwd efficiency OBTFL_iso1_enzyme [cytosol] -> 1.766 compartment density for c [cytosol] + 1.766 compartment density for cell [cell]
   Genes: pflA [b0902] and pflB [b0903]

824. ACOAD1f_enzyme concentration (µmol)
   macromolecule b0221 (Q47146) [cytosol] + 8.99712 fwd efficiency ACOAD1f_enzyme [cytosol] -> 0.814 compartment density for c [cytosol] + 0.814 compartment density for cell [cell]
   Genes: fadE [b0221]

825. PTRCORNt7pp_enzyme concentration (µmol)
   macromolecule b0692 (P0AAF1) [inner membrane] + 15.84 fwd efficiency PTRCORNt7pp_enzyme [cytosol] + 15.84 rev efficiency PTRCORNt7pp_enzyme [cytosol] -> 0.439 compartment density for im [inner membrane] + 0.439 compartment density for cell [cell]
   Genes: potE [b0692]

826. FDMO4_enzyme concentration (µmol)
   4 macromolecule b0935 (P80645) [cytosol] + 12.7987 fwd efficiency FDMO4_enzyme [cytosol] -> 1.524 compartment density for c [cytosol] + 1.524 compartment density for cell [cell]
   Genes: ssuD [b0935]

827. GALTtex_iso1_enzyme concentration (µmol)
   3 macromolecule b0241 (P02932) [outer membrane] + 110.88 fwd efficiency GALTtex_iso1_enzyme [cytosol] + 110.88 rev efficiency GALTtex_iso1_enzyme [cytosol] -> 1.053 compartment density for om [outer membrane] + 1.053 compartment density for cell [cell]
   Genes: phoE [b0241]

828. RHMND_enzyme concentration (µmol)
   8 macromolecule b2247 (P77215) [cytosol] + 55.2499 fwd efficiency RHMND_enzyme [cytosol] + 55.2499 rev efficiency RHMND_enzyme [cytosol] -> 3.208 compartment density for c [cytosol] + 3.208 compartment density for cell [cell]
   Genes: rhmD [b2247]

829. NTP12_enzyme concentration (µmol)
   2 macromolecule b4394 (P39411) [cytosol] + 33.7392 fwd efficiency NTP12_enzyme [cytosol] -> 0.34 compartment density for c [cytosol] + 0.34 compartment density for cell [cell]
   Genes: yjjX [b4394]

830. ALAALAtex_iso4_enzyme concentration (µmol)
   3 macromolecule b2215 (P06996) [outer membrane] + 609.84 fwd efficiency ALAALAtex_iso4_enzyme [cytosol] + 609.84 rev efficiency ALAALAtex_iso4_enzyme [cytosol] -> 1.101 compartment density for om [outer membrane] + 1.101 compartment density for cell [cell]
   Genes: ompC [b2215]

831. TMAOR1pp_iso2_enzyme concentration (µmol)
   macromolecule b1872 (P46923) [inner membrane] + macromolecule b1873 (P52005) [inner membrane] + 15.84 fwd efficiency TMAOR1pp_iso2_enzyme [cytosol] -> 1.175 compartment density for im [inner membrane] + 1.175 compartment density for cell [cell]
   Genes: torZ [b1872] and torY [b1873]

832. GUAt2pp_enzyme concentration (µmol)
   macromolecule b3654 (P0AGM9) [inner membrane] + 15.84 fwd efficiency GUAt2pp_enzyme [cytosol] -> 0.463 compartment density for im [inner membrane] + 0.463 compartment density for cell [cell]
   Genes: xanP [b3654]

833. CRNt8pp_enzyme concentration (µmol)
   3 macromolecule b0040 (P31553) [inner membrane] + 15.84 fwd efficiency CRNt8pp_enzyme [cytosol] -> 1.512 compartment density for im [inner membrane] + 1.512 compartment density for cell [cell]
   Genes: caiT [b0040]

834. ACPPAT140_enzyme concentration (µmol)
   macromolecule b1090 (P27247) [cytosol] + 50.688 fwd efficiency ACPPAT140_enzyme [cytosol] -> 0.356 compartment density for c [cytosol] + 0.356 compartment density for cell [cell]
   Genes: plsX [b1090]

835. S2FE2SS_enzyme concentration (µmol)
   2 macromolecule b1680 (P77444) [cytosol] + 0.0256291 fwd efficiency S2FE2SS_enzyme [cytosol] -> 0.812 compartment density for c [cytosol] + 0.812 compartment density for cell [cell]
   Genes: sufS [b1680]

836. LDH_D2_enzyme concentration (µmol)
   macromolecule b2133 (P06149) [cytosol] + 27.9734 fwd efficiency LDH_D2_enzyme [cytosol] -> 0.571 compartment density for c [cytosol] + 0.571 compartment density for cell [cell]
   Genes: dld [b2133]

837. AGt3_enzyme concentration (µmol)
   3 macromolecule b0572 (P77211) [inner membrane] + macromolecule b0573 (P77214) [inner membrane] + 6 macromolecule b0574 (P77239) [inner membrane] + 3 macromolecule b0575 (P38054) [inner membrane] + 15.84 fwd efficiency AGt3_enzyme [cytosol] -> 7.064 compartment density for im [inner membrane] + 7.064 compartment density for cell [cell]
   Genes: cusC [b0572] and cusF [b0573] and cusB [b0574] and cusA [b0575]

838. PLIPA1A181pp_enzyme concentration (µmol)
   2 macromolecule b3821 (P0A921) [periplasm] + 232.373 fwd efficiency PLIPA1A181pp_enzyme [cytosol] -> 0.578 compartment density for p [periplasm] + 0.578 compartment density for cell [cell]
   Genes: pldA [b3821]

839. GGGABAH_enzyme concentration (µmol)
   2 macromolecule b1298 (P76038) [cytosol] + 47.615 fwd efficiency GGGABAH_enzyme [cytosol] -> 0.508 compartment density for c [cytosol] + 0.508 compartment density for cell [cell]
   Genes: puuD [b1298]

840. NTD4_iso2_enzyme concentration (µmol)
   macromolecule b2744 (P0A840) [cytosol] + 21.3048 fwd efficiency NTD4_iso2_enzyme [cytosol] -> 0.253 compartment density for c [cytosol] + 0.253 compartment density for cell [cell]
   Genes: umpG [b2744]

841. GALCTtex_iso4_enzyme concentration (µmol)
   3 macromolecule b2215 (P06996) [outer membrane] + 435.6 fwd efficiency GALCTtex_iso4_enzyme [cytosol] + 435.6 rev efficiency GALCTtex_iso4_enzyme [cytosol] -> 1.101 compartment density for om [outer membrane] + 1.101 compartment density for cell [cell]
   Genes: ompC [b2215]

842. ETHSO3tex_iso4_enzyme concentration (µmol)
   3 macromolecule b2215 (P06996) [outer membrane] + 435.6 fwd efficiency ETHSO3tex_iso4_enzyme [cytosol] + 435.6 rev efficiency ETHSO3tex_iso4_enzyme [cytosol] -> 1.101 compartment density for om [outer membrane] + 1.101 compartment density for cell [cell]
   Genes: ompC [b2215]

843. ASNtex_iso3_enzyme concentration (µmol)
   macromolecule b1377 (P77747) [outer membrane] + 47.52 fwd efficiency ASNtex_iso3_enzyme [cytosol] + 47.52 rev efficiency ASNtex_iso3_enzyme [cytosol] -> 0.377 compartment density for om [outer membrane] + 0.377 compartment density for cell [cell]
   Genes: ompN [b1377]

844. ASNNpp_enzyme concentration (µmol)
   4 macromolecule b2957 (P00805) [periplasm] + 181.716 fwd efficiency ASNNpp_enzyme [cytosol] -> 1.392 compartment density for p [periplasm] + 1.392 compartment density for cell [cell]
   Genes: ansB [b2957]

845. BMOGDS2_iso2_enzyme concentration (µmol)
   macromolecule b3857 (P32173) [cytosol] + 14.3194 fwd efficiency BMOGDS2_iso2_enzyme [cytosol] -> 0.194 compartment density for c [cytosol] + 0.194 compartment density for cell [cell]
   Genes: mobA [b3857]

846. MMETtex_iso2_enzyme concentration (µmol)
   3 macromolecule b0929 (P02931) [outer membrane] + 435.6 fwd efficiency MMETtex_iso2_enzyme [cytosol] + 435.6 rev efficiency MMETtex_iso2_enzyme [cytosol] -> 1.086 compartment density for om [outer membrane] + 1.086 compartment density for cell [cell]
   Genes: ompF [b0929]

847. ASCBtex_iso3_enzyme concentration (µmol)
   macromolecule b1377 (P77747) [outer membrane] + 47.52 fwd efficiency ASCBtex_iso3_enzyme [cytosol] + 47.52 rev efficiency ASCBtex_iso3_enzyme [cytosol] -> 0.377 compartment density for om [outer membrane] + 0.377 compartment density for cell [cell]
   Genes: ompN [b1377]

848. AMALT2_enzyme concentration (µmol)
   macromolecule b3416 (P15977) [cytosol] + 279.117 fwd efficiency AMALT2_enzyme [cytosol] -> 0.694 compartment density for c [cytosol] + 0.694 compartment density for cell [cell]
   Genes: malQ [b3416]

849. MANGLYCtex_iso3_enzyme concentration (µmol)
   macromolecule b1377 (P77747) [outer membrane] + 47.52 fwd efficiency MANGLYCtex_iso3_enzyme [cytosol] + 47.52 rev efficiency MANGLYCtex_iso3_enzyme [cytosol] -> 0.377 compartment density for om [outer membrane] + 0.377 compartment density for cell [cell]
   Genes: ompN [b1377]

850. AGM3PApp_iso1_enzyme concentration (µmol)
   macromolecule b0867 (P75820) [periplasm] + 20.3069 fwd efficiency AGM3PApp_iso1_enzyme [cytosol] -> 0.276 compartment density for p [periplasm] + 0.276 compartment density for cell [cell]
   Genes: amiD [b0867]

851. CYTD_enzyme concentration (µmol)
   2 macromolecule b2143 (P0ABF6) [cytosol] + 19.5149 fwd efficiency CYTD_enzyme [cytosol] -> 0.588 compartment density for c [cytosol] + 0.588 compartment density for cell [cell]
   Genes: cdd [b2143]

852. PNTOt4pp_enzyme concentration (µmol)
   macromolecule b3258 (P16256) [inner membrane] + 15.84 fwd efficiency PNTOt4pp_enzyme [cytosol] -> 0.483 compartment density for im [inner membrane] + 0.483 compartment density for cell [cell]
   Genes: panF [b3258]

853. URACPAH_enzyme concentration (µmol)
   macromolecule b1011 (P75897) [cytosol] + 149.244 fwd efficiency URACPAH_enzyme [cytosol] -> 0.23 compartment density for c [cytosol] + 0.23 compartment density for cell [cell]
   Genes: rutB [b1011]

854. 34dhpactex_iso2_enzyme concentration (µmol)
   3 macromolecule b0929 (P02931) [outer membrane] + 586.08 fwd efficiency 34dhpactex_iso2_enzyme [cytosol] + 586.08 rev efficiency 34dhpactex_iso2_enzyme [cytosol] -> 1.086 compartment density for om [outer membrane] + 1.086 compartment density for cell [cell]
   Genes: ompF [b0929]

855. MEOHtex_iso3_enzyme concentration (µmol)
   macromolecule b1377 (P77747) [outer membrane] + 47.52 fwd efficiency MEOHtex_iso3_enzyme [cytosol] + 47.52 rev efficiency MEOHtex_iso3_enzyme [cytosol] -> 0.377 compartment density for om [outer membrane] + 0.377 compartment density for cell [cell]
   Genes: ompN [b1377]

856. GLYBtex_iso1_enzyme concentration (µmol)
   3 macromolecule b0241 (P02932) [outer membrane] + 110.88 fwd efficiency GLYBtex_iso1_enzyme [cytosol] + 110.88 rev efficiency GLYBtex_iso1_enzyme [cytosol] -> 1.053 compartment density for om [outer membrane] + 1.053 compartment density for cell [cell]
   Genes: phoE [b0241]

857. ALR2_iso2_enzyme concentration (µmol)
   macromolecule b1781 (P76234) [cytosol] + 8.37936 fwd efficiency ALR2_iso2_enzyme [cytosol] -> 0.284 compartment density for c [cytosol] + 0.284 compartment density for cell [cell]
   Genes: yeaE [b1781]

858. G1Ptex_iso3_enzyme concentration (µmol)
   macromolecule b1377 (P77747) [outer membrane] + 47.52 fwd efficiency G1Ptex_iso3_enzyme [cytosol] + 47.52 rev efficiency G1Ptex_iso3_enzyme [cytosol] -> 0.377 compartment density for om [outer membrane] + 0.377 compartment density for cell [cell]
   Genes: ompN [b1377]

859. NTD9pp_iso2_enzyme concentration (µmol)
   macromolecule b0480 (P07024) [periplasm] + 160.348 fwd efficiency NTD9pp_iso2_enzyme [cytosol] -> 0.55 compartment density for p [periplasm] + 0.55 compartment density for cell [cell]
   Genes: ushA [b0480]

860. HACD4_iso2_enzyme concentration (µmol)
   macromolecule b3846 (P21177) [cytosol] + 4.5144 fwd efficiency HACD4_iso2_enzyme [cytosol] + 4.5144 rev efficiency HACD4_iso2_enzyme [cytosol] -> 0.729 compartment density for c [cytosol] + 0.729 compartment density for cell [cell]
   Genes: fadB [b3846]

861. PE140abcpp_enzyme concentration (µmol)
   2 macromolecule b0914 (P60752) [inner membrane] + 39.6 fwd efficiency PE140abcpp_enzyme [cytosol] -> 1.164 compartment density for im [inner membrane] + 1.164 compartment density for cell [cell]
   Genes: msbA [b0914]

862. MLTGY2pp_iso6_enzyme concentration (µmol)
   macromolecule b2813 (P0A935) [periplasm] + 7.85664 fwd efficiency MLTGY2pp_iso6_enzyme [cytosol] -> 0.365 compartment density for p [periplasm] + 0.365 compartment density for cell [cell]
   Genes: mltA [b2813]

863. ACSERtex_iso4_enzyme concentration (µmol)
   3 macromolecule b2215 (P06996) [outer membrane] + 609.84 fwd efficiency ACSERtex_iso4_enzyme [cytosol] + 609.84 rev efficiency ACSERtex_iso4_enzyme [cytosol] -> 1.101 compartment density for om [outer membrane] + 1.101 compartment density for cell [cell]
   Genes: ompC [b2215]

864. GSPMDS_enzyme concentration (µmol)
   2 macromolecule b2988 (P0AES0) [cytosol] + 32.0602 fwd efficiency GSPMDS_enzyme [cytosol] -> 1.238 compartment density for c [cytosol] + 1.238 compartment density for cell [cell]
   Genes: gss [b2988]

865. 4HBZt3pp_enzyme concentration (µmol)
   macromolecule b3240 (P46481) [inner membrane] + macromolecule b3241 (P46482) [inner membrane] + 15.84 fwd efficiency 4HBZt3pp_enzyme [cytosol] -> 0.965 compartment density for im [inner membrane] + 0.965 compartment density for cell [cell]
   Genes: aaeB [b3240] and aaeA [b3241]

866. LPLIPAL1E181pp_enzyme concentration (µmol)
   4 macromolecule b0494 (P0ADA1) [periplasm] + 589.375 fwd efficiency LPLIPAL1E181pp_enzyme [cytosol] -> 0.832 compartment density for p [periplasm] + 0.832 compartment density for cell [cell]
   Genes: tesA [b0494]

867. ALR2x_enzyme concentration (µmol)
   macromolecule b1771 (P77256) [cytosol] + 13.2739 fwd efficiency ALR2x_enzyme [cytosol] -> 0.326 compartment density for c [cytosol] + 0.326 compartment density for cell [cell]
   Genes: ydjG [b1771]

868. PGPP141_iso2_enzyme concentration (µmol)
   macromolecule b1278 (P0A924) [cytosol] + 43.0848 fwd efficiency PGPP141_iso2_enzyme [cytosol] -> 0.254 compartment density for c [cytosol] + 0.254 compartment density for cell [cell]
   Genes: pgpB [b1278]

869. VALTRS_enzyme concentration (µmol)
   macromolecule b4258 (P07118) [cytosol] + 19.8 fwd efficiency VALTRS_enzyme [cytosol] -> 0.951 compartment density for c [cytosol] + 0.951 compartment density for cell [cell]
   Genes: valS [b4258]

870. 3OAR80_enzyme concentration (µmol)
   4 macromolecule b1093 (P0AEK2) [cytosol] + 340.11 fwd efficiency 3OAR80_enzyme [cytosol] + 306.099 rev efficiency 3OAR80_enzyme [cytosol] -> 0.976 compartment density for c [cytosol] + 0.976 compartment density for cell [cell]
   Genes: fabG [b1093]

871. PAPSR_enzyme concentration (µmol)
   2 macromolecule b2762 (P17854) [cytosol] + 39.7893 fwd efficiency PAPSR_enzyme [cytosol] -> 0.488 compartment density for c [cytosol] + 0.488 compartment density for cell [cell]
   Genes: cysH [b2762]

872. UDPGLCURtex_iso1_enzyme concentration (µmol)
   3 macromolecule b0241 (P02932) [outer membrane] + 110.88 fwd efficiency UDPGLCURtex_iso1_enzyme [cytosol] + 110.88 rev efficiency UDPGLCURtex_iso1_enzyme [cytosol] -> 1.053 compartment density for om [outer membrane] + 1.053 compartment density for cell [cell]
   Genes: phoE [b0241]

873. GLCRAL_enzyme concentration (µmol)
   6 macromolecule b3126 (P23522) [cytosol] + 155.39 fwd efficiency GLCRAL_enzyme [cytosol] -> 1.536 compartment density for c [cytosol] + 1.536 compartment density for cell [cell]
   Genes: garL [b3126]

874. GLCRtex_iso4_enzyme concentration (µmol)
   3 macromolecule b2215 (P06996) [outer membrane] + 435.6 fwd efficiency GLCRtex_iso4_enzyme [cytosol] + 435.6 rev efficiency GLCRtex_iso4_enzyme [cytosol] -> 1.101 compartment density for om [outer membrane] + 1.101 compartment density for cell [cell]
   Genes: ompC [b2215]

875. COBALT2tex_iso3_enzyme concentration (µmol)
   macromolecule b1377 (P77747) [outer membrane] + 98.1818 fwd efficiency COBALT2tex_iso3_enzyme [cytosol] + 47.52 rev efficiency COBALT2tex_iso3_enzyme [cytosol] -> 0.377 compartment density for om [outer membrane] + 0.377 compartment density for cell [cell]
   Genes: ompN [b1377]

876. 4PEPTabcpp_iso1_enzyme concentration (µmol)
   50 macromolecule b1243 (P23843) [inner membrane] + macromolecule b1244 (P0AFH2) [inner membrane] + macromolecule b1245 (P0AFH6) [inner membrane] + macromolecule b1246 (P76027) [inner membrane] + macromolecule b1247 (P77737) [inner membrane] + 39.6 fwd efficiency 4PEPTabcpp_iso1_enzyme [cytosol] -> 28.429 compartment density for im [inner membrane] + 28.429 compartment density for cell [cell]
   Genes: oppA [b1243] and oppB [b1244] and oppC [b1245] and oppD [b1246] and oppF [b1247]

877. PDE1_iso2_enzyme concentration (µmol)
   macromolecule b3032 (P0AEW4) [cytosol] + 25.5658 fwd efficiency PDE1_iso2_enzyme [cytosol] -> 0.275 compartment density for c [cytosol] + 0.275 compartment density for cell [cell]
   Genes: cpdA [b3032]

878. TTRCYCtex_iso3_enzyme concentration (µmol)
   macromolecule b1377 (P77747) [outer membrane] + 47.52 fwd efficiency TTRCYCtex_iso3_enzyme [cytosol] + 47.52 rev efficiency TTRCYCtex_iso3_enzyme [cytosol] -> 0.377 compartment density for om [outer membrane] + 0.377 compartment density for cell [cell]
   Genes: ompN [b1377]

879. ADNt2pp_copy1_iso1_enzyme concentration (µmol)
   macromolecule b2393 (P0AFF2) [inner membrane] + 15.84 fwd efficiency ADNt2pp_copy1_iso1_enzyme [cytosol] -> 0.4 compartment density for im [inner membrane] + 0.4 compartment density for cell [cell]
   Genes: nupC [b2393]

880. KG6PDC_iso1_enzyme concentration (µmol)
   macromolecule b3581 (P37678) [cytosol] + 11.4523 fwd efficiency KG6PDC_iso1_enzyme [cytosol] -> 0.22 compartment density for c [cytosol] + 0.22 compartment density for cell [cell]
   Genes: sgbH [b3581]

881. PROtex_iso4_enzyme concentration (µmol)
   3 macromolecule b2215 (P06996) [outer membrane] + 609.84 fwd efficiency PROtex_iso4_enzyme [cytosol] + 609.84 rev efficiency PROtex_iso4_enzyme [cytosol] -> 1.101 compartment density for om [outer membrane] + 1.101 compartment density for cell [cell]
   Genes: ompC [b2215]

882. HACD1_iso2_enzyme concentration (µmol)
   macromolecule b3846 (P21177) [cytosol] + 11.7533 fwd efficiency HACD1_iso2_enzyme [cytosol] + 11.7533 rev efficiency HACD1_iso2_enzyme [cytosol] -> 0.729 compartment density for c [cytosol] + 0.729 compartment density for cell [cell]
   Genes: fadB [b3846]

883. LPLIPAL2ATE181_enzyme concentration (µmol)
   macromolecule b3825 (P07000) [cytosol] + 25.5499 fwd efficiency LPLIPAL2ATE181_enzyme [cytosol] -> 0.34 compartment density for c [cytosol] + 0.34 compartment density for cell [cell]
   Genes: pldB [b3825]

884. FUMt2_3pp_iso3_enzyme concentration (µmol)
   macromolecule b4138 (P0ABN5) [inner membrane] + 15.84 fwd efficiency FUMt2_3pp_iso3_enzyme [cytosol] -> 0.433 compartment density for im [inner membrane] + 0.433 compartment density for cell [cell]
   Genes: dcuA [b4138]

885. UMPtex_iso3_enzyme concentration (µmol)
   macromolecule b1377 (P77747) [outer membrane] + 47.52 fwd efficiency UMPtex_iso3_enzyme [cytosol] + 47.52 rev efficiency UMPtex_iso3_enzyme [cytosol] -> 0.377 compartment density for om [outer membrane] + 0.377 compartment density for cell [cell]
   Genes: ompN [b1377]

886. DAMPtex_iso4_enzyme concentration (µmol)
   3 macromolecule b2215 (P06996) [outer membrane] + 435.6 fwd efficiency DAMPtex_iso4_enzyme [cytosol] + 435.6 rev efficiency DAMPtex_iso4_enzyme [cytosol] -> 1.101 compartment density for om [outer membrane] + 1.101 compartment density for cell [cell]
   Genes: ompC [b2215]

887. LA4NTpp_enzyme concentration (µmol)
   macromolecule b2257 (P76473) [periplasm] + 7.30224 fwd efficiency LA4NTpp_enzyme [cytosol] -> 0.55 compartment density for p [periplasm] + 0.55 compartment density for cell [cell]
   Genes: arnT [b2257]

888. GLCP_iso1_enzyme concentration (µmol)
   2 macromolecule b3417 (P00490) [cytosol] + 19.8317 fwd efficiency GLCP_iso1_enzyme [cytosol] -> 1.594 compartment density for c [cytosol] + 1.594 compartment density for cell [cell]
   Genes: malP [b3417]

889. ECOAH3_iso1_enzyme concentration (µmol)
   macromolecule b2341 (P77399) [cytosol] + 14.0342 fwd efficiency ECOAH3_iso1_enzyme [cytosol] + 14.0342 rev efficiency ECOAH3_iso1_enzyme [cytosol] -> 0.714 compartment density for c [cytosol] + 0.714 compartment density for cell [cell]
   Genes: fadJ [b2341]

890. ADCS_enzyme concentration (µmol)
   macromolecule b1812 (P05041) [cytosol] + macromolecule b3360 (P00903) [cytosol] + 1.44276 fwd efficiency ADCS_enzyme [cytosol] -> 0.64 compartment density for c [cytosol] + 0.64 compartment density for cell [cell]
   Genes: pabB [b1812] and pabA [b3360]

891. PGPP140_iso2_enzyme concentration (µmol)
   macromolecule b1278 (P0A924) [cytosol] + 43.0848 fwd efficiency PGPP140_iso2_enzyme [cytosol] -> 0.254 compartment density for c [cytosol] + 0.254 compartment density for cell [cell]
   Genes: pgpB [b1278]

892. LADGMDH_enzyme concentration (µmol)
   2 macromolecule b1326 (P0ACV6) [cytosol] + 143.922 fwd efficiency LADGMDH_enzyme [cytosol] -> 0.484 compartment density for c [cytosol] + 0.484 compartment density for cell [cell]
   Genes: mpaA [b1326]

893. CAT_iso1_enzyme concentration (µmol)
   4 macromolecule b1732 (P21179) [cytosol] + 98.3981 fwd efficiency CAT_iso1_enzyme [cytosol] -> 3.012 compartment density for c [cytosol] + 3.012 compartment density for cell [cell]
   Genes: katE [b1732]

894. HPPPNtex_iso1_enzyme concentration (µmol)
   3 macromolecule b0241 (P02932) [outer membrane] + 110.88 fwd efficiency HPPPNtex_iso1_enzyme [cytosol] + 110.88 rev efficiency HPPPNtex_iso1_enzyme [cytosol] -> 1.053 compartment density for om [outer membrane] + 1.053 compartment density for cell [cell]
   Genes: phoE [b0241]

895. SQtex_enzyme concentration (µmol)
   macromolecule b3875 (P76773) [outer membrane] + 15.84 rev efficiency SQtex_enzyme [cytosol] -> 0.23 compartment density for om [outer membrane] + 0.23 compartment density for cell [cell]
   Genes: ompL [b3875]

896. URATEtex_iso1_enzyme concentration (µmol)
   3 macromolecule b0241 (P02932) [outer membrane] + 110.88 fwd efficiency URATEtex_iso1_enzyme [cytosol] + 110.88 rev efficiency URATEtex_iso1_enzyme [cytosol] -> 1.053 compartment density for om [outer membrane] + 1.053 compartment density for cell [cell]
   Genes: phoE [b0241]

897. PSSA140_enzyme concentration (µmol)
   macromolecule b2585 (P23830) [cytosol] + 15.7766 fwd efficiency PSSA140_enzyme [cytosol] -> 0.451 compartment density for c [cytosol] + 0.451 compartment density for cell [cell]
   Genes: pssA [b2585]

898. RNDR1_enzyme concentration (µmol)
   2 macromolecule b2234 (P00452) [cytosol] + 2 macromolecule b2235 (P69924) [cytosol] + 10.8029 fwd efficiency RNDR1_enzyme [cytosol] -> 2.274 compartment density for c [cytosol] + 2.274 compartment density for cell [cell]
   Genes: nrdA [b2234] and nrdB [b2235]

899. MPTS_enzyme concentration (µmol)
   2 macromolecule b0784 (P30748) [cytosol] + 2 macromolecule b0785 (P30749) [cytosol] + 123.077 fwd efficiency MPTS_enzyme [cytosol] -> 0.462 compartment density for c [cytosol] + 0.462 compartment density for cell [cell]
   Genes: moaD [b0784] and moaE [b0785]

900. PROtex_iso2_enzyme concentration (µmol)
   3 macromolecule b0929 (P02931) [outer membrane] + 586.08 fwd efficiency PROtex_iso2_enzyme [cytosol] + 586.08 rev efficiency PROtex_iso2_enzyme [cytosol] -> 1.086 compartment density for om [outer membrane] + 1.086 compartment density for cell [cell]
   Genes: ompF [b0929]

901. RNTR3c2_iso1_enzyme concentration (µmol)
   macromolecule b3924 (P28861) [cytosol] + 2 macromolecule b4237 (P0A9N8) [cytosol] + 2 macromolecule b4238 (P28903) [cytosol] + 6.52608 fwd efficiency RNTR3c2_iso1_enzyme [cytosol] -> 1.98 compartment density for c [cytosol] + 1.98 compartment density for cell [cell]
   Genes: fpr [b3924] and nrdG [b4237] and nrdD [b4238]

902. AMAOTr_enzyme concentration (µmol)
   2 macromolecule b0774 (P12995) [cytosol] + 0.430896 fwd efficiency AMAOTr_enzyme [cytosol] + 7.75612 rev efficiency AMAOTr_enzyme [cytosol] -> 0.858 compartment density for c [cytosol] + 0.858 compartment density for cell [cell]
   Genes: bioA [b0774]

903. PLIPA2G140pp_enzyme concentration (µmol)
   2 macromolecule b3821 (P0A921) [periplasm] + 232.373 fwd efficiency PLIPA2G140pp_enzyme [cytosol] -> 0.578 compartment density for p [periplasm] + 0.578 compartment density for cell [cell]
   Genes: pldA [b3821]

904. SPMDAT2_enzyme concentration (µmol)
   4 macromolecule b1584 (P0A951) [cytosol] + 114.808 fwd efficiency SPMDAT2_enzyme [cytosol] -> 0.744 compartment density for c [cytosol] + 0.744 compartment density for cell [cell]
   Genes: speG [b1584]

905. APH141_enzyme concentration (µmol)
   macromolecule b0968 (P0AB65) [cytosol] + 70.5989 fwd efficiency APH141_enzyme [cytosol] -> 0.092 compartment density for c [cytosol] + 0.092 compartment density for cell [cell]
   Genes: yccX [b0968]

906. GLCptspp_iso1_enzyme concentration (µmol)
   macromolecule b1101 (P69786) [inner membrane] + 9 macromolecule b2415 (P0AA04) [cytosol] + 4 macromolecule b2416 (P08839) [cytosol] + 12 macromolecule b2417 (P69783) [inner membrane] + 977.289 fwd efficiency GLCptspp_iso1_enzyme [cytosol] -> 2.505 compartment density for im [inner membrane] + 5.57 compartment density for cell [cell] + 3.065 compartment density for c [cytosol]
   Genes: ptsG [b1101] and ptsH [b2415] and ptsI [b2416] and crr [b2417]

907. BUTtex_iso4_enzyme concentration (µmol)
   3 macromolecule b2215 (P06996) [outer membrane] + 435.6 fwd efficiency BUTtex_iso4_enzyme [cytosol] + 435.6 rev efficiency BUTtex_iso4_enzyme [cytosol] -> 1.101 compartment density for om [outer membrane] + 1.101 compartment density for cell [cell]
   Genes: ompC [b2215]

908. DAPAL_enzyme concentration (µmol)
   2 macromolecule b2871 (P66899) [cytosol] + 123.235 fwd efficiency DAPAL_enzyme [cytosol] -> 0.796 compartment density for c [cytosol] + 0.796 compartment density for cell [cell]
   Genes: ygeX [b2871]

909. PHEtex_iso4_enzyme concentration (µmol)
   3 macromolecule b2215 (P06996) [outer membrane] + 609.84 fwd efficiency PHEtex_iso4_enzyme [cytosol] + 609.84 rev efficiency PHEtex_iso4_enzyme [cytosol] -> 1.101 compartment density for om [outer membrane] + 1.101 compartment density for cell [cell]
   Genes: ompC [b2215]

910. FACOAL120t2pp_iso1_enzyme concentration (µmol)
   macromolecule b1701 (P38135) [inner membrane] + 15.84 fwd efficiency FACOAL120t2pp_iso1_enzyme [cytosol] -> 0.566 compartment density for im [inner membrane] + 0.566 compartment density for cell [cell]
   Genes: fadK [b1701]

Subsystem: Transport